Generated from BioCyc Pathway/Genome Database (ErlonMendes/Engenharia-Quimica-MATLAB): L-serine degradation
Organism: Clostridium acetobutylicum ATCC 824
3 reactions and 2 genes.

reaction | equation | compartment | EC | gene rule | PMID
L-Serine hydro-lyase (deaminating) | L-serine → H+ + 2-aminoprop-2-enoate + H2O | CCO-CYTOSOL | - | (CA_C0673) or (CA_C0674) | -
RXN-15124 | 2-aminoprop-2-enoate → 2-iminopropanoate | CCO-CYTOSOL | - | - | -
RXN-15127 | H+ + 2-iminopropanoate + H2O → pyruvate + ammonium | CCO-CYTOSOL | 3.5.99.10 | - | -